Benzoxazinoid biosynthesis in Methylotenera mobilis (strain JLW8 / ATCC BAA-1282 / DSM 17540)
Subsystem of Path2Models BMID000000140785, a genome-scale metabolic model of Methylotenera mobilis (strain JLW8 / ATCC BAA-1282 / DSM 17540). It holds 1 reaction and 3 genes.
The model assigns no subsystems; reactions are grouped by the KEGG pathway of their KEGG reaction, so a group may be only a fragment of its pathway. Arrows are two-way because the pipeline did not curate directions.

1. (1S,2R)-1-C-(indol-3-yl)glycerol 3-phosphate D-glyceraldehyde-3-phosphate-lyase (MNXR5141_i), EC 4.1.2.8, 4.2.1.20
   indole + D-glyceraldehyde 3-phosphate <-> (1S,2R)-1-C-(indol-3-yl)glycerol 3-phosphate(2-)  (intracellular)
   Genes: Mmol_0981 or MetaCyc_GHCF_1010_MONOMER or MetaCyc_GHCF_1011_MONOMER

Genes: Mmol_0981, MetaCyc_GHCF_1010_MONOMER, MetaCyc_GHCF_1011_MONOMER